Organism: Shewanella denitrificans (strain OS217 / ATCC BAA-1090 / DSM 15013)
Category: Metabolite Pathway / Metabolic
Propagated by homology from SMP0641406

## Description
Phospholipids are membrane components in E. coli. The major phospholipids of E. coli are phosphatidylethanolamine, phosphatidylglycerol, and cardiolipin. All phospholipids contain sn-glycerol-3-phosphate esterified with fatty acids at the sn-1 and sn-2 positions. The reaction starts from a glycerone phosphate (dihydroxyacetone phosphate) produced in glycolysis. The glycerone phosphate is transformed into an sn-glycerol 3-phosphate (glycerol 3 phosphate) by NADPH-driven glycerol-3-phosphate dehydrogenase. sn-Glycerol 3-phosphate is transformed to a 1-acyl-sn-glycerol 3-phosphate (lysophosphatidic acid). This can be achieved by an sn-glycerol-3-phosphate acyltransferase that interacts either with a long-chain acyl-CoA or with an acyl-[acp]. The 1-acyl-sn-glycerol 3-phosphate is transformed into a 1,2-diacyl-sn-glycerol 3-phosphate (phosphatidic acid) through a 1-acylglycerol-3-phosphate O-acyltransferase. This compound is then converted into a CPD-diacylglycerol through a CTP phosphatidate cytididyltransferase. CPD-diacylglycerol can be transformed either into an L-1-phosphatidylserine or an L-1-phosphatidylglycerol-phosphate through a phosphatidylserine synthase or a phosphatidylglycerophosphate synthase, respectively. The L-1-phosphatidylserine transforms into L-1-phosphatidylethanolamine through a phosphatidylserine decarboxylase. On the other hand, L-1-phosphatidylglycerol-phosphate gets transformed into an L-1-phosphatidyl-glycerol through a phosphatidylglycerophosphatase. These 2 products combine to produce a cardiolipin and an ethanolamine. The L-1 phosphatidyl-glycerol can also interact with cardiolipin synthase resulting in a glycerol and a cardiolipin.

Pathway: Cardiolipin Biosynthesis CL(15:0cycw5/10:0(3-OH)/15:0cycw5/10:0(3-OH)) (SMP0676924)